The Consensus Genome-Scale Metabolic Model of Yeast (hongzhonglu/digital_cell_course): Transport [erm, er]
Organism: Saccharomyces cerevisiae S288C
5 reactions and 1 gene.

1. lignoceric acid transport, ER membrane-ER
   lignoceric acid [endoplasmic reticulum membrane] ⇌ lignoceric acid [endoplasmic reticulum]
   MetaNetX MNXR128298

2. cerotic acid transport, ER membrane-ER
   cerotic acid [endoplasmic reticulum membrane] ⇌ cerotic acid [endoplasmic reticulum]
   MetaNetX MNXR136128

3. ergosterol transport, ER-ER membrane
   ergosterol [endoplasmic reticulum] ⇌ ergosterol [endoplasmic reticulum membrane]
   MetaNetX MNXR97950

4. phosphate transport, ER-ER membrane
   phosphate [endoplasmic reticulum] → phosphate [endoplasmic reticulum membrane]
   MetaNetX MNXR102871

5. Probable ATP-dependent permease
   cholesterol [endoplasmic reticulum] ⇌ cholesterol [endoplasmic reticulum membrane]
   Genes: ADP1 [YCR011C]
   Note: added after new annotation (PR #142)